Achromobacter xylosoxidans GCA_001299415.1 (cristalzucsd/Achromobacter_xylosoxidans): Glycine and Serine Metabolism
Organism: Achromobacter xylosoxidans
18 reactions and 31 genes.
The model file names no subsystems; reactions are grouped by the subsystem or pathway that their identifiers have in BiGG, VMH, KEGG or MetaCyc, so a group may be only a fragment of its pathway.

- L-Threonine + NAD+ → H+ + L-2-Amino-3-oxobutanoate + NADH in the cytoplasm. L-threonine dehydrogenase (EC 1.1.1.103), encoded by G_CUK06682__46__1 [CUK06682.1].
- Acetyl-CoA + Glycine ⇌ L-2-Amino-3-oxobutanoate + CoA in the cytoplasm. Glycine C-acetyltransferase (EC 2.3.1.29, 2.3.1.37), encoded by G_CUK22785__46__1 [CUK22785.1].
- ATP + (R)-Glycerate → D-Glycerate 2-phosphate + H+ + ADP in the cytoplasm. Glycerate kinase (EC 2.7.1.31, 2.7.1.165), encoded by G_CUJ88076__46__1 [CUJ88076.1].
- NAD+ + (S)-2-Hydroxyglutarate ⇌ 2-Oxoglutarate + H+ + NADH in the cytoplasm. (S)-alpha-hydroxyglutarate dehydrogenase (EC 1.1.1.272, 1.1.1.399), encoded by G_CUK14251__46__1 [CUK14251.1].
- NAD+ + (R)-2-Hydroxyglutarate ⇌ 2-Oxoglutarate + H+ + NADH in the cytoplasm. (R)-alpha-hydroxyglutarate dehydrogenase, encoded by G_CUK14251__46__1 [CUK14251.1].
- H2O + O-Phospho-L-serine → L-Serine + Phosphate in the periplasm. Phospho-L-serine phosphatase (periplasmic) (EC 3.1.3.3), encoded by G_CUJ87662__46__1 [CUJ87662.1] or G_CUJ84479__46__1 [CUJ84479.1] or G_CUK00663__46__1 [CUK00663.1].
- O2 + N-Methyltryptophan + H2O → Formaldehyde + L-Tryptophan + Hydrogen peroxide in the cytoplasm. N-methyltryptophan oxidase (EC 1.5.3.2), encoded by G_CUK11537__46__1 [CUK11537.1] or G_CUK11420__46__1 [CUK11420.1] or G_CUJ82278__46__1 [CUJ82278.1] or G_CUJ99105__46__1 [CUJ99105.1].
- 3-Phospho-D-glycerate + NAD+ → H+ + NADH + 3-Phosphohydroxypyruvate in the cytoplasm. Phosphoglycerate dehydrogenase (EC 1.1.1.95), encoded by G_CUK11433__46__1 [CUK11433.1] or G_CUK14981__46__1 [CUK14981.1] or G_CUK14351__46__1 [CUK14351.1] or G_CUK14251__46__1 [CUK14251.1] or G_CUK18102__46__1 [CUK18102.1] or G_CUK15587__46__1 [CUK15587.1] or G_CUJ99635__46__1 [CUJ99635.1] or G_CUJ95897__46__1 [CUJ95897.1] or G_CUJ93458__46__1 [CUJ93458.1] or G_CUJ93145__46__1 [CUJ93145.1].
- L-Glutamate + 3-Phosphohydroxypyruvate → 2-Oxoglutarate + O-Phospho-L-serine in the cytoplasm. Phosphoserine transaminase (EC 2.6.1.52), encoded by G_CUJ82931__46__1 [CUJ82931.1].
- O-Phospho-L-serine + H2O → L-Serine + Phosphate in the cytoplasm. Phosphoserine phosphatase (L-serine) (EC 3.1.3.3), encoded by G_CUJ87662__46__1 [CUJ87662.1] or G_CUJ84479__46__1 [CUJ84479.1] or G_CUK00663__46__1 [CUK00663.1].
- L-Serine → Ammonium + Pyruvate in the cytoplasm. L-serine deaminase (EC 4.3.1.15, 4.3.1.19, 4.3.1.17), encoded by G_CUJ85117__46__1 [CUJ85117.1] or G_CUJ82348__46__1 [CUJ82348.1].
- L-Serine + 5,6,7,8-Tetrahydrofolate ⇌ 5,10-Methylenetetrahydrofolate + H2O + Glycine in the cytoplasm. Glycine hydroxymethyltransferase, reversible (EC 2.1.2.1), encoded by G_CUK17400__46__1 [CUK17400.1] or G_CUK17400__46__1 [CUK17400.1].
- 4-Hydroxy-L-threonine ⇌ Glycine + Glycolaldehyde in the cytoplasm. 4-hydroxy-L-threonine aldolase, encoded by G_CUJ83741__46__1 [CUJ83741.1].
- L-Serine + NADP+ ⇌ H+ + 2-Aminomalonate semialdehyde + NADPH in the cytoplasm. L-serine dehydrogenase (EC 1.1.1.276), encoded by G_CUK06903__46__1 [CUK06903.1].
- NADP+ + D-Serine ⇌ H+ + 2-Aminomalonate semialdehyde + NADPH in the cytoplasm. D-serine dehydrogenase, encoded by G_CUK14719__46__1 [CUK14719.1].
- D-Serine → Ammonium + Pyruvate in the cytoplasm. D-serine deaminase (EC 4.3.1.18), encoded by G_CUJ85341__46__1 [CUJ85341.1].
- O2 + (S)-2-Hydroxyglutarate → 2-Oxoglutarate + Hydrogen peroxide in the cytoplasm. S-2-hydroxyglutarate oxidase, encoded by G_CUJ87398__46__1 [CUJ87398.1].
- O2 + H2O + Sarcosine → Formaldehyde + Glycine + Hydrogen peroxide in the cytoplasm. Sarcosine oxidase (EC 1.5.3.1), encoded by G_CUK11533__46__1 [CUK11533.1] or G_CUK11411__46__1 [CUK11411.1].